# Cardiolipin Biosynthesis CL(i-15:0/17:0/i-18:0/i-19:0) (SMP0691926)

Organism: Rattus norvegicus
Category: Metabolite Pathway / Metabolic
Propagated by homology from SMP0237755

## Summary
Cardiolipin (CL) is an important component of the inner mitochondrial membrane where it constitutes about 20% of the total lipid composition. It is essential for the optimal function of numerous enzymes that are involved in mitochondrial energy metabolism (Wikipedia). Cardiolipin biosynthesis occurs mainly in the mitochondria, but there also exists an alternative synthesis route for CDP-diacylglycerol that takes place in the endoplasmic reticulum. This second route may supplement this pathway. All membrane-localized enzymes are coloured dark green in the image. First, dihydroxyacetone phosphate (or glycerone phosphate) from glycolysis is used by the cytosolic enzyme glycerol-3-phosphate dehydrogenase [NAD(+)] to synthesize sn-glycerol 3-phosphate. Second, the mitochondrial outer membrane enzyme glycerol-3-phosphate acyltransferase esterifies an acyl-group to the sn-1 position of sn-glycerol 3-phosphate to form 1-acyl-sn-glycerol 3-phosphate (lysophosphatidic acid or LPA). Third, the enzyme 1-acyl-sn-glycerol-3-phosphate acyltransferase converts LPA into phosphatidic acid (PA or 1,2-diacyl-sn-glycerol 3-phosphate) by esterifying an acyl-group to the sn-2 position of the glycerol backbone. PA is then transferred to the inner mitochondrial membrane to continue cardiolipin synthesis. Fourth, magnesium-dependent phosphatidate cytidylyltransferase catalyzes the conversion of PA into CDP-diacylglycerol. Fifth, CDP-diacylglycerol--glycerol-3-phosphate 3-phosphatidyltransferase synthesizes phosphatidylglycerophosphate (PGP). Sixth, phosphatidylglycerophosphatase and protein-tyrosine phosphatase dephosphorylates PGP to form phosphatidylglycerol (PG). Last, cardiolipin synthase catalyzes the synthesis of cardiolipin by transferring a phosphatidyl group from a second CDP-diacylglycerol to PG. It requires a divalent metal cation cofactor.

## References
PMID 15057822, PMID 22673903, PMID 15489334, PMID 15632090